AGORA 1.03 Bacteroides sp. 2_2_4: genome-scale metabolic model of Bacteroides sp. 2_2_4
AGORA reconstructs the metabolism of human gut microbes semi-automatically (Magnusdottir et al. 2017, PMID 27893703).

The model has 1135 reactions, 1015 metabolites and 859 genes. Metabolites by compartment: cytosol 915, extracellular space 100.

Subsystems (reactions, genes):
- Fatty acid synthesis: 117, 21
- Exchange/demand reaction: 112, 114
- Glycerophospholipid metabolism: 108, 25
- Transport, extracellular: 97, 63
- Nucleotide interconversion: 66, 35
- Cell wall biosynthesis: 30, 20
- Folate metabolism: 30, 23
- Lipopolysaccharide biosynthesis: 30, 13
- Valine, leucine, and isoleucine metabolism: 27, 13
- Glycolysis/gluconeogenesis: 25, 39
- Glycine, serine, alanine, and threonine metabolism: 21, 23
- Pentose phosphate pathway: 20, 27
- Arginine and proline metabolism: 19, 20
- Citric acid cycle: 18, 18
- Peptide metabolism: 18, 4
- Biotin metabolism: 17, 11
- Aminosugar metabolism: 17, 39
- Starch and sucrose metabolism: 16, 36
- NAD metabolism: 16, 14
- Pyrimidine synthesis: 15, 17
- Vitamin B6 metabolism: 14, 8
- Pentose and glucuronate interconversions: 14, 20
- Pyruvate metabolism: 14, 17
- Methionine and cysteine metabolism: 14, 15
- Histidine metabolism: 14, 17
- Fructose and mannose metabolism: 14, 17
- Vitamin B2 metabolism: 13, 14
- Purine catabolism: 12, 10
- Purine synthesis: 12, 12
- Reactions with no subsystem: 11, 25
- Phenylalanine metabolism: 11, 11
- CoA synthesis: 10, 8
- Alanine and aspartate metabolism: 10, 21
- Tryptophan metabolism: 10, 10
- Terpenoid backbone biosynthesis: 10, 8
- Ubiquinone and other terpenoid-quinone biosynthesis: 9, 7
- Pyrimidine catabolism: 9, 8
- Lysine metabolism: 8, 6
- Vitamin B12 metabolism: 8, 4
- Thiamine metabolism: 8, 11
- Glyoxylate and dicarboxylate metabolism: 8, 4
- Glutamate metabolism: 8, 10
- Plant polysaccharide degradation: 6, 13
- Urea cycle: 5, 7
- Inositol phosphate metabolism: 5, 5
- Propanoate metabolism: 5, 6
- Nucleotide salvage pathway: 4, 3
- Galactose metabolism: 4, 44
- Bile acid metabolism: 4, 1
- Tyrosine metabolism: 4, 3
- Unassigned: 4, 7
- Fatty acid oxidation: 3, 10
- Butanoate metabolism: 3, 5
- Others: 3, 3
- ROS detoxification: 3, 7
- Miscellaneous: 2, 1
- Nitrogen metabolism: 2, 3
- Cholesterol metabolism: 2, 2
- Nucleotide sugar metabolism: 2, 4
- Sulfur metabolism: 2, 3
- Aminobenzoate degradation: 1, 3
- Tropane, piperidine and pyridine alkaloid biosynthesis: 1, 0
- Phosphonate and phosphinate metabolism: 1, 1
- Methane metabolism: 1, 0
- Glutathione metabolism: 1, 4
- beta-Alanine metabolism: 1, 1
- Benzoate degradation: 1, 1
- tRNA Charging: 1, 1
- Tetrahydrobiopterin metabolism: 1, 1
- Squalene and cholesterol synthesis: 1, 1
- Aminophosphonate metabolism: 1, 1
- Lipoate metabolism: 1, 1

Biomass reaction biomass536: 0.0078094 acyl carrier protein + 0.029088 Peptidoglycan polymer (n subunits) + 0.50006 L-alanine + 0.0078094 S-Adenosyl-L-methionine + 0.28827 L-argininium(1+) + 0.23468 L-asparagine + 0.23468 L-aspartate(1-) + 40.1701 ATP + 0.0078094 calcium(2+) + 0.0078094 Chloride + 0.0078094 Coenzyme A + 0.0078094 Co2+ + 0.029088 core oligosaccharide lipid A + 0.12988 CTP + 0.0078094 Cu2+ + 0.08898 L-cysteine + 0.011747 dATP + 0.011747 dCTP + 0.011747 dGTP + DNA replication + 0.011747 dTTP + 0.0078094 Flavin adenine dinucleotide oxidized + 0.0078094 Fe2+ + 0.0078094 Fe3+ + 0.25601 L-glutamine + 0.25601 L-glutamate(1-) + 0.5958 Glycine + 0.2091 GTP + 34.7965 Water + 0.092623 L-histidine + 0.28255 L-isoleucine + 0.0078094 potassium + 0.43866 L-leucine + 0.33355 L-lysinium(1+) + 0.14934 L-methionine + 0.0078094 magnesium + 0.0078094 Mn2+ + 0.0078094 Nicotinamide adenine dinucleotide + 0.0078094 Nicotinamide adenine dinucleotide phosphate + 0.18056 L-phenylalanine + 0.21543 L-proline + Protein biosynthesis + 0.0078094 Pyridoxal 5-phosphate + 0.0078094 Riboflavin + RNA transcription + 0.2097 L-serine + 0.0078094 sulfate + 0.24665 L-threonine + 0.055157 L-tryptophan + 0.13425 L-tyrosine + 0.029088 Undecaprenyl diphosphate + 0.14027 UTP + 0.4116 L-valine + 0.0078094 Zinc => 0.029088 Peptidoglycan polymer (n-1 subunits) + 40 ADP + 0.0078094 apoprotein + Produced biomass + 40 proton + 39.9922 hydrogenphosphate + 0.6024 Diphosphate